Murein Biosynthesis in an organism or community that the file does not name
Subsystem of SRR9206459.asm1 (Gibbons-Lab/2021_microbiome_course_data), a genome-scale metabolic model of an organism or community that the file does not name. It holds 9 reactions and 5 genes.
The model file names no subsystems; reactions are grouped by the subsystem or pathway that their identifiers have in BiGG, VMH, KEGG or MetaCyc, so a group may be only a fragment of its pathway.

- H2O + Two linked disacharide pentapeptide and tetrapeptide murein units (uncrosslinked, middle of chain) -> D-Alanine + Two linked disacharide tetrapeptide murein units (uncrosslinked, middle of chain) in the periplasm. Murein D,D-carboxypeptidase (murein5p4p) (periplasm) (EC 3.4.16.4), no gene assigned. MetaNetX MNXR143208.
- 2 Undecaprenyl-diphospho-N-acetylmuramoyl-(N-acetylglucosamine)-L-ala-D-glu-meso-2,6-diaminopimeloyl-D-ala-D-ala [cytosol] -> 2 H+ [cytosol] + Two linked disacharide pentapeptide murein units (uncrosslinked, middle of chain) [periplasm] + 2 Undecaprenyl diphosphate [cytosol]. Murein polymerizing transglycosylase, encoded by k141_2_215 or k141_32_22 or k141_48_200 or (k141_2_215 and k141_32_22) or (k141_2_215 and k141_48_200). MetaNetX MNXR143249.
- Two linked disacharide pentapeptide murein units (uncrosslinked, middle of chain) -> D-Alanine + Two disacharide linked murein units, pentapeptide crosslinked tetrapeptide (A2pm->D-ala) (middle of chain) in the periplasm. Murein crosslinking transpeptidase 1A:(A2pm->D-ala) (periplasm), encoded by k141_2_216 or k141_48_200 or k141_50_58 or (k141_48_200 and k141_50_58). MetaNetX MNXR101426.
- H2O + Two disacharide linked murein units, pentapeptide crosslinked tetrapeptide (A2pm->D-ala) (middle of chain) -> D-Alanyl-D-alanine + Two disacharide linked murein units, tripeptide crosslinked tetrapeptide (A2pm->D-ala) (middle of chain) in the periplasm. Murein L,D-carboxypeptidase (murein5px4p) (periplasm) (EC 3.4.17.13), no gene assigned. MetaNetX MNXR143237.
- Two linked disacharide pentapeptide murein units (uncrosslinked, middle of chain) -> D-Alanyl-D-alanine + Two disacharide linked murein units, pentapeptide corsslinked tripeptide (A2pm->A2pm) (middle of chain) in the periplasm. Murein crosslinking transpeptidase 1B:(A2pm->A2pm) (periplasm), encoded by k141_2_216 or k141_48_200 or k141_50_58. MetaNetX MNXR143204.
- H2O + Two disacharide linked murein units, pentapeptide corsslinked tripeptide (A2pm->A2pm) (middle of chain) -> D-Alanyl-D-alanine + Two disacharide linked murein units, tripeptide crosslinked tripeptide (A2pm->A2pm) (middle of chain) in the periplasm. Murein L,D-carboxypeptidase (murein5px3p) (periplasm) (EC 3.4.17.13), no gene assigned. MetaNetX MNXR143241.
- Two linked disacharide pentapeptide murein units (uncrosslinked, middle of chain) [periplasm] + Undecaprenyl-diphospho-N-acetylmuramoyl-(N-acetylglucosamine)-L-ala-D-glu-meso-2,6-diaminopimeloyl-D-ala-D-ala [cytosol] -> H+ [cytosol] + Three linked disacharide pentapeptide murein units (uncrosslinked, middle of chain) [periplasm] + Undecaprenyl diphosphate [cytosol]. Murein polymerizing transglycosylase 2 (three linked units), encoded by k141_2_215 or k141_32_22 or k141_48_200 or (k141_2_215 and k141_32_22) or (k141_2_215 and k141_48_200). MetaNetX MNXR143250.
- Three linked disacharide pentapeptide murein units (uncrosslinked, middle of chain) -> 2 D-Alanine + Three disacharide linked murein units (pentapeptide crosslinked tetrapeptide (A2pm->D-ala) tetrapeptide corsslinked tetrapeptide (A2pm->D-ala)) (middle of chain) in the periplasm. Murein crosslinking transpeptidase 1A:(A2pm->D-ala) (periplasm), encoded by k141_2_216 or k141_48_200 or k141_50_58 or (k141_48_200 and k141_50_58). MetaNetX MNXR143205.
- H2O + Three disacharide linked murein units (pentapeptide crosslinked tetrapeptide (A2pm->D-ala) tetrapeptide corsslinked tetrapeptide (A2pm->D-ala)) (middle of chain) -> D-Alanine + Three disacharide linked murein units (tetrapeptide crosslinked tetrapeptide (A2pm->D-ala) & tetrapeptide corsslinked tetrapeptide (A2pm->D-ala)) (middle of chain) in the periplasm. Murein D,D-carboxypeptidase (murein5px4px4p) (periplasm) (EC 3.4.16.4), no gene assigned. MetaNetX MNXR143207.